One subsystem of NP_bin_42_pep (JianfengLiu1/Biohydrogen_GEMs_iMeta), a genome-scale metabolic model of an organism or community that the file does not name: 3 reactions and 1 gene.
The model file names no subsystems; reactions are grouped by the subsystem or pathway that their identifiers have in BiGG, VMH, KEGG or MetaCyc, so a group may be only a fragment of its pathway.

reaction | equation | compartment | EC | gene rule | PMID
Enoyl CoA hydratase  bacterial | 2-Methylprop-2-enoyl-CoA + H2O + H+ <-> S 3 Hydroxyisobutyryl CoA C25H38N7O18P3S | cytosol | 4.2.1.17 | - | -
3 hydroxyacyl CoA dehydrogenase | 3-Hydroxy-2-methylpropanoate + NAD+ -> H+ + S Methylmalonate semialdehyde + NADH | cytosol | - | - | -
B-ketoacyl synthetase (n-C14:0) | Acetyl-CoA + 17 H+ + 6 Malonyl CoA + 12 NADPH -> 6 CO2 + 7 CoA + 5 H2O + 12 NADP+ + Tetradecanoate (n-C14:0) | cytosol | 2.3.1.41 | NP_bin_42_GM001449 | -

Subsystem: Lipids